SRR9274689.asm1 (Gibbons-Lab/2021_microbiome_course_data): Tyrosine, Tryptophan, and Phenylalanine Metabolism
Organism: an organism or community that the file does not name
21 reactions and 28 genes.
The model file names no subsystems; reactions are grouped by the subsystem or pathway that their identifiers have in BiGG, VMH, KEGG or MetaCyc, so a group may be only a fragment of its pathway.

- D-Erythrose 4-phosphate + H2O + Phosphoenolpyruvate => 2-Dehydro-3-deoxy-D-arabino-heptonate 7-phosphate + Phosphate in the cytosol. 3-deoxy-D-arabino-heptulosonate 7-phosphate synthetase (EC 2.5.1.54), encoded by k141_91_46.
- 2-Dehydro-3-deoxy-D-arabino-heptonate 7-phosphate => 3-Dehydroquinate + Phosphate in the cytosol. 3-dehydroquinate synthase (EC 4.2.3.4), encoded by k141_167_3 or k141_198_56.
- 3-Dehydroquinate => 3-Dehydroshikimate + H2O in the cytosol. 3-dehydroquinate dehydratase, irreversible (EC 4.2.1.10), encoded by k141_198_56 or k141_225_2 or k141_273_19.
- 3-Dehydroshikimate + H+ + Nicotinamide adenine dinucleotide phosphate - reduced <=> Nicotinamide adenine dinucleotide phosphate + Shikimate in the cytosol. Shikimate dehydrogenase (EC 1.1.1.25, 1.1.1.282), encoded by k141_125_7 or k141_198_56.
- ATP + Shikimate => ADP + H+ + Shikimate 5-phosphate in the cytosol. Shikimate kinase (EC 2.7.1.71), encoded by k141_167_3 or k141_198_56 or k141_59_88.
- Phosphoenolpyruvate + Shikimate 5-phosphate <=> 5-O-(1-Carboxyvinyl)-3-phosphoshikimate + Phosphate in the cytosol. 3-phosphoshikimate 1-carboxyvinyltransferase (EC 2.5.1.19), encoded by k141_198_56.
- 5-O-(1-Carboxyvinyl)-3-phosphoshikimate => Chorismate + Phosphate in the cytosol. Chorismate synthase (EC 4.2.3.5), encoded by k141_170_23.
- Chorismate + L-Glutamine => Anthranilate + L-Glutamate + H+ + Pyruvate in the cytosol. Anthranilate synthase (EC 4.1.3.27), encoded by k141_58_47 or k141_58_48 or (k141_58_46 and k141_58_48) or (k141_58_47 and k141_58_48).
- Anthranilate + 5-Phospho-alpha-D-ribose 1-diphosphate => Diphosphate + N-(5-Phospho-D-ribosyl)anthranilate in the cytosol. Anthranilate phosphoribosyltransferase (EC 2.4.2.18), encoded by k141_58_46 or k141_58_47 or k141_58_48.
- N-(5-Phospho-D-ribosyl)anthranilate => 1-(2-Carboxyphenylamino)-1-deoxy-D-ribulose 5-phosphate in the cytosol. Phosphoribosylanthranilate isomerase (irreversible) (EC 5.3.1.24), encoded by k141_272_5 or k141_58_44 or k141_58_45.
- 1-(2-Carboxyphenylamino)-1-deoxy-D-ribulose 5-phosphate + H+ => C'-(3-Indolyl)-glycerol 3-phosphate + CO2 + H2O in the cytosol. Indole-3-glycerol-phosphate synthase (EC 4.1.1.48), encoded by k141_58_45 or k141_58_47.
- C'-(3-Indolyl)-glycerol 3-phosphate + L-Serine => Glyceraldehyde 3-phosphate + H2O + L-Tryptophan in the cytosol. Tryptophan synthase (indoleglycerol phosphate) (EC 4.2.1.20), encoded by k141_58_43 or k141_58_49 or (k141_150_8 and k141_58_43) or (k141_58_43 and k141_58_49) or (k141_150_8 and k141_58_43 and k141_58_49).
- H2O + L-Tryptophan <=> Indole + Ammonium + Pyruvate in the cytosol. Tryptophanase (L-tryptophan) (EC 4.1.99.1), encoded by k141_199_22.
- Indole + L-Serine => H2O + L-Tryptophan in the cytosol. Tryptophan synthase (indole) (EC 4.2.1.122, 4.2.1.20), encoded by k141_150_8 or k141_58_49 or (k141_58_43 and k141_58_49).
- C'-(3-Indolyl)-glycerol 3-phosphate => Glyceraldehyde 3-phosphate + Indole in the cytosol. Tryptophan synthase (indoleglycerol phosphate) (EC 4.1.2.8, 4.2.1.20), encoded by k141_58_43 or k141_58_49 or (k141_58_43 and k141_58_49).
- 2-Oxoglutarate + L-Phenylalanine <=> L-Glutamate + Phenylpyruvate in the cytosol. Phenylalanine transaminase (EC 2.6.1.1, 2.6.1.5, 2.6.1.57, 2.6.1.9), encoded by k141_159_38 or k141_189_4 or k141_199_1 or k141_268_14 or k141_40_14 or k141_73_25 or k141_91_45 or (k141_159_38 and k141_58_62).
- 2-Oxoglutarate + L-Tyrosine <=> 3-(4-Hydroxyphenyl)pyruvate + L-Glutamate in the cytosol. Tyrosine transaminase (EC 2.6.1.1, 2.6.1.5, 2.6.1.57, 2.6.1.9), encoded by k141_159_38 or k141_189_4 or k141_199_1 or k141_268_14 or k141_73_25 or k141_91_45 or (k141_159_38 and k141_58_62).
- 3-(4-Hydroxyphenyl)pyruvate + L-Glutamate => 2-Oxoglutarate + L-Tyrosine in the cytosol. Tyrosine transaminase  irreversible (EC 2.6.1.1, 2.6.1.5, 2.6.1.57, 2.6.1.9), encoded by k141_189_4 or k141_40_14 or k141_73_25.
- Chorismate => Prephenate in the cytosol. Chorismate mutase (EC 5.4.99.5), encoded by k141_91_44 or k141_91_46 or k141_91_47.
- Nicotinamide adenine dinucleotide + Prephenate => 3-(4-Hydroxyphenyl)pyruvate + CO2 + Nicotinamide adenine dinucleotide - reduced in the cytosol. Prephenate dehydrogenase (EC 1.3.1.12), encoded by k141_91_47.
- H+ + Prephenate => CO2 + H2O + Phenylpyruvate in the cytosol. Prephenate dehydratase (EC 4.2.1.51, 4.2.1.91), encoded by k141_91_44.